Fatty Acid Degradation in Mycobacterium avium subsp. hominissuis
Subsystem of 439334.678 (emmamglass/ProbioticsAndWomensHealth), a genome-scale metabolic model of Mycobacterium avium subsp. hominissuis. It holds 11 reactions and 121 genes.
The model file names no subsystems; reactions are grouped by the subsystem or pathway that their identifiers have in BiGG, VMH, KEGG or MetaCyc, so a group may be only a fragment of its pathway.
The model names genes by KEGG entries, such as mav:MAV_0636. These are probably homologs, not this organism's own genes.

1. Acetyl-Coa C-Acyltransferase, Putative / 3-Ketoacyl-Coa Thiolase, Putative, EC 2.3.1.9
   2 Acetyl-CoA ⇌ CoA + Acetoacetyl-CoA  (cytosol)
   Genes: mav:MAV_0636 or mav:MAV_1076 or mit:OCO_28360 or mpa:MAP_0510 or mpa:MAP_1577 or mav:MAV_1573 or bhz:ACR54_02418 or mpa:MAP_2384 or mav:MAV_1198 or sjp:SJA_C1-02090 or nno:NONO_c37230 or barc:AOA65_0022 or mav:MAV_0980 or mav:MAV_1544 or mav:MAV_4915 or aab:A4R43_07105 or cox:E0W60_20420 or mavi:RC58_16595 or reh:H16_A2148 or fre:Franean1_3389

2. Long-Chain-3-Hydroxyacyl-Coa Dehydrogenase, EC 1.1.1.211, 1.1.1.35
   NAD + (S)-3-Hydroxybutyryl-CoA ⇌ NADH + H+ + Acetoacetyl-CoA  (cytosol)
   Genes: mpa:MAP_0790 or cbw:RR42_s3042

3. Butanoyl-CoA:oxygen 2-oxidoreductase, EC 1.3.3.6, 1.3.8.1, 1.3.99.-
   FAD + Butyryl-CoA ⇌ Crotonyl-CoA + FADH2  (cytosol)
   Genes: cuh:BJN34_31060 or mpa:MAP_3669 or fnu:FN1424 or rca:Rcas_1889 or rha:RHA1_ro10306 or gor:KTR9_2786 or rpa:RPA1236 or mpa:MAP_0224c or mpa:MAP_3539c or mav:MAV_2078 or ptb:DER53_04220 or rpc:RPC_2197 or sje:AAV35_002160 or mav:MAV_4019 or bic:LMTR13_05485 or psey:GU243_03785 or rpa:RPA1709 or mtuc:J113_21320 or mao:MAP4_3724 or mav:MAV_1091 or rpa:RPA1710 or fal:FRAAL2621 or mmi:MMAR_3982 or cdo:CDOO_09020 or mpa:MAP_0265c or rpe:RPE_3823 or mpa:MAP_0032c or mpa:MAP_0723 or rpa:RPA4798 or mpa:MAP_3122 or mpa:MAP_3196 or hru:Halru_1330 or bmb:BruAb1_1314 or reh:H16_B0752 or psee:FRP1_20730 or fre:Franean1_4497 or eke:EK0264_09235 or mavi:RC58_00960 or nbr:O3I_019270 or rpt:Rpal_1908

4. Probable Enoyl-Coa Hydratase/Isomerase, EC 4.2.1.-, 4.2.1.17, 4.2.1.55
   H2O + Crotonyl-CoA ⇌ (S)-3-Hydroxybutyryl-CoA  (cytosol)
   Genes: mav:MAV_4951 or mav:MAV_1283 or psee:FRP1_23035 or mav:MAV_3524 or mao:MAP4_1428 or mavi:RC58_16325 or mpa:MAP_2904 or mpa:MAP_2306 or mcht:MCHIJ_42380 or mpa:MAP_0790 or mpa:MAP_4136 or mao:MAP4_4227 or mav:MAV_1195 or dex:HWD60_13890 or mav:MAV_1196 or mav:MAV_1028 or mpa:MAP_3087c or mpa:MAP_1197 or mao:MAP4_0676 or mav:MAV_0247 or mpa:MAP_0549c or mpa:MAP_0683 or mpa:MAP_2800 or mpa:MAP_0516c or sdf:ACG33_12435 or mpa:MAP_0909c or mpa:MAP_1482 or nca:Noca_0802 or mye:AB431_01850 or mhas:MHAS_00736 or afg:AFULGI_00007660 or mav:MAV_0967 or mav:MAV_4499 or mpa:MAP_3949c or mpa:MAP_1486c

5. (S)-3-Hydroxybutanoyl-CoA 3-epimerase, EC 5.1.2.3
   (S)-3-Hydroxybutyryl-CoA ⇌ (R)-3-Hydroxybutanoyl-CoA  (cytosol)
   Genes: mpa:MAP_0790

6. Glutaryl-CoA:(acceptor) 2,3-oxidoreductase (decarboxylating), EC 1.3.99.7
   FAD + H+ + Glutaryl-CoA ⇌ CO2 + Crotonyl-CoA + FADH2  (cytosol)
   Genes: mav:MAV_4767

7. Lauroyl-CoA:(acceptor) 2,3-oxidoreductase, EC 1.3.3.6, 1.3.99.-, 1.3.99.13
   (2E)-Dodecenoyl-CoA + FADH2 → FAD + Lauroyl-CoA  (cytosol)
   Genes: cuh:BJN34_31060 or mpa:MAP_3669 or rca:Rcas_1889 or rha:RHA1_ro10306 or gor:KTR9_2786 or rpa:RPA1236 or mpa:MAP_0224c or mpa:MAP_3539c or mav:MAV_2078 or rpc:RPC_2197 or mav:MAV_4019 or bic:LMTR13_05485 or psey:GU243_03785 or rpa:RPA1709 or mtuc:J113_21320 or mao:MAP4_3724 or mav:MAV_1091 or rpa:RPA1710 or fal:FRAAL2621 or mmi:MMAR_3982 or cdo:CDOO_09020 or mpa:MAP_0265c or rpe:RPE_3823 or mpa:MAP_0032c or mpa:MAP_0723 or rpa:RPA4798 or mpa:MAP_3122 or mpa:MAP_3196 or hru:Halru_1330 or psee:FRP1_20730 or fre:Franean1_4497 or eke:EK0264_09235 or mavi:RC58_00960 or nbr:O3I_019270 or rpt:Rpal_1908

8. Octanoyl-CoA:oxygen 2-oxidoreductase, EC 1.3.3.6, 1.3.99.-, 1.3.99.13
   (2E)-Octenoyl-CoA + FADH2 → FAD + Octanoyl-CoA  (cytosol)
   Genes: cuh:BJN34_31060 or mpa:MAP_3669 or rca:Rcas_1889 or rha:RHA1_ro10306 or gor:KTR9_2786 or rpa:RPA1236 or mpa:MAP_0224c or mpa:MAP_3539c or mav:MAV_2078 or rpc:RPC_2197 or mav:MAV_4019 or bic:LMTR13_05485 or psey:GU243_03785 or rpa:RPA1709 or mtuc:J113_21320 or mao:MAP4_3724 or mav:MAV_1091 or rpa:RPA1710 or fal:FRAAL2621 or mmi:MMAR_3982 or cdo:CDOO_09020 or mpa:MAP_0265c or rpe:RPE_3823 or mpa:MAP_0032c or mpa:MAP_0723 or rpa:RPA4798 or mpa:MAP_3122 or mpa:MAP_3196 or hru:Halru_1330 or psee:FRP1_20730 or fre:Franean1_4497 or eke:EK0264_09235 or mavi:RC58_00960 or nbr:O3I_019270 or rpt:Rpal_1908

9. Decanoyl-CoA:(acceptor) 2,3-oxidoreductase, EC 1.3.3.6, 1.3.99.-, 1.3.99.13
   (2E)-Decenoyl-CoA + FADH2 → FAD + Decanoyl-CoA  (cytosol)
   Genes: cuh:BJN34_31060 or mpa:MAP_3669 or rca:Rcas_1889 or rha:RHA1_ro10306 or gor:KTR9_2786 or rpa:RPA1236 or mpa:MAP_0224c or mpa:MAP_3539c or mav:MAV_2078 or rpc:RPC_2197 or mav:MAV_4019 or bic:LMTR13_05485 or psey:GU243_03785 or rpa:RPA1709 or mtuc:J113_21320 or mao:MAP4_3724 or mav:MAV_1091 or rpa:RPA1710 or fal:FRAAL2621 or mmi:MMAR_3982 or cdo:CDOO_09020 or mpa:MAP_0265c or rpe:RPE_3823 or mpa:MAP_0032c or mpa:MAP_0723 or rpa:RPA4798 or mpa:MAP_3122 or mpa:MAP_3196 or hru:Halru_1330 or psee:FRP1_20730 or fre:Franean1_4497 or eke:EK0264_09235 or mavi:RC58_00960 or nbr:O3I_019270 or rpt:Rpal_1908

10. primary_alcohol:NAD+ oxidoreductase, EC 1.1.1.1, 1.1.1.71
   1-Alcohol + NAD ⇌ NADH + H+ + RCHO  (cytosol)
   Genes: toy:FO059_07865 or msm:MSMEG_6616 or mpa:MAP_0595c or mav:MAV_5022 or rpb:RPB_1148 or gpo:GPOL_c28920 or lil:LA_0325 or mdx:BTO20_12475 or scu:SCE1572_03395 or mpa:MAP_1613c or mavi:RC58_11280

11. Aldehyde:NAD+ oxidoreductase, EC 1.2.1.3, 1.2.1.5
   RCHO + H2O + NAD ⇌ Fatty acid + NADH + 2 H+  (cytosol)
   Genes: mav:MAV_1643 or mav:MAV_4946 or mav:MAV_1275 or mpa:MAP_0602 or mft:XA26_02710 or mpa:MAP_3566 or bph:Bphy_4700 or mit:OCO_33880 or mpa:MAP_0755 or mpa:MAP_2583c or mav:MAV_5202 or mpa:MAP_1658 or mav:MAV_4265

Genes: mav:MAV_0636, mav:MAV_1076, mit:OCO_28360, mpa:MAP_0510, mpa:MAP_1577, mav:MAV_1573, bhz:ACR54_02418, mpa:MAP_2384, mav:MAV_1198, sjp:SJA_C1-02090, nno:NONO_c37230, barc:AOA65_0022, mav:MAV_0980, mav:MAV_1544, mav:MAV_4915, aab:A4R43_07105, cox:E0W60_20420, mavi:RC58_16595, reh:H16_A2148, fre:Franean1_3389, cuh:BJN34_31060, mpa:MAP_3669, fnu:FN1424, rca:Rcas_1889, rha:RHA1_ro10306, gor:KTR9_2786, rpa:RPA1236, mpa:MAP_0224c, mpa:MAP_3539c, mav:MAV_2078, ptb:DER53_04220, rpc:RPC_2197, sje:AAV35_002160, mav:MAV_4019, bic:LMTR13_05485, psey:GU243_03785, rpa:RPA1709, mtuc:J113_21320, mao:MAP4_3724, mav:MAV_1091, rpa:RPA1710, fal:FRAAL2621, mmi:MMAR_3982, cdo:CDOO_09020, mpa:MAP_0265c, rpe:RPE_3823, mpa:MAP_0032c, mpa:MAP_0723, rpa:RPA4798, mpa:MAP_3122, mpa:MAP_3196, hru:Halru_1330, bmb:BruAb1_1314, reh:H16_B0752, psee:FRP1_20730, fre:Franean1_4497, eke:EK0264_09235, mavi:RC58_00960, nbr:O3I_019270, rpt:Rpal_1908, mav:MAV_4951, mav:MAV_1283, psee:FRP1_23035, mav:MAV_3524, mao:MAP4_1428, mavi:RC58_16325, mpa:MAP_2904, mpa:MAP_2306, mcht:MCHIJ_42380, mpa:MAP_0790, mpa:MAP_4136, mao:MAP4_4227, mav:MAV_1195, dex:HWD60_13890, mav:MAV_1196, mav:MAV_1028, mpa:MAP_3087c, mpa:MAP_1197, mao:MAP4_0676, mav:MAV_0247, mpa:MAP_0549c, mpa:MAP_0683, mpa:MAP_2800, mpa:MAP_0516c, sdf:ACG33_12435, mpa:MAP_0909c, mpa:MAP_1482, nca:Noca_0802, mye:AB431_01850, mhas:MHAS_00736, afg:AFULGI_00007660, mav:MAV_0967, mav:MAV_4499, mpa:MAP_3949c, mpa:MAP_1486c, mav:MAV_1643, mav:MAV_4946, mav:MAV_1275, mpa:MAP_0602, mft:XA26_02710, mpa:MAP_3566, bph:Bphy_4700, mit:OCO_33880, mpa:MAP_0755, mpa:MAP_2583c, mav:MAV_5202, mpa:MAP_1658, mav:MAV_4265, toy:FO059_07865, msm:MSMEG_6616, mpa:MAP_0595c, mav:MAV_5022, rpb:RPB_1148, gpo:GPOL_c28920, lil:LA_0325, mdx:BTO20_12475, scu:SCE1572_03395, mpa:MAP_1613c, mavi:RC58_11280, cbw:RR42_s3042, mav:MAV_4767